# Nitrogen cycle - Pseudomonas multiresinivorans
KEGG pathway pmui01310
Organism: Pseudomonas multiresinivorans (Prokaryotes > Bacteria > other Gammaproteobacteria > Pseudomonas)
Derived from the reference map by orthology, which does not show that the pathway is active here.
Class: Pathway map

This map is essentially the same as map00910 Nitrogen metabolism, but an emphasis here is how chemical compounds are transformed as a biogeochemical cycle and how different microorganisms are involved in specific transformation processes represented by KEGG module M numbers. They include: nitrogen fixation of converting atmospheric nitrogen to ammonia by diazotrophs, such as Rhizobium and Klebsiella, nitrification or oxidation of ammonia to nitrite and nitrate by denitrifying bacteria, such as Nitrosospira, denitrification or reduction of nitrate ultimately to molecular nitrogen by denitrifying bacteria, such as Pseudomonas, dissimilatory nitrate reduction from nitrate to ammonia by many bacteria including Enterobacteria, and annamox or anaerobic ammonium oxidation for conversion of nitrite and ammonium ion directly to molecular nitrogen by certain Planctomycetota. In the nitrogen cycle, eukaryotes are involved only in the energy-consuming assimilatory nitrate reduction. More details of organism groups responsible for each transformation step can be viewed from Taxonomy mapping.

Assimilatory nitrate reduction, nitrate => ammonia (module M00531, complete in this genome)
(1) Nitrate => Nitrite. Nitrite + Acceptor + H2O <=> Nitrate + Reduced acceptor (R00798, EC 1.7.99.-). Catalysed by nitrate reductase / nitrite oxidoreductase, alpha subunit: G4G71_09055; nitrate reductase / nitrite oxidoreductase, beta subunit: narH (G4G71_09060); assimilatory nitrate reductase catalytic subunit: G4G71_22540; nitrate reductase gamma subunit: narI (G4G71_09070); nitrate reductase (cytochrome): napA (G4G71_23460).
(2) Nitrite => Ammonia. Ammonia + 3 NAD+ + 2 H2O <=> Nitrite + 3 NADH + 3 H+ (R00787, EC 1.7.1.4). Catalysed by nitrite reductase [NAD(P)H] small subunit: nirD (G4G71_22535); nitrite reductase [NAD(P)H] large subunit: G4G71_22530. Alternatively: Ammonia + 3 NADP+ + 2 H2O <=> Nitrite + 3 NADPH + 3 H+ (R00789, EC 1.7.1.4). Catalysed by nitrite reductase [NAD(P)H] small subunit: nirD; nitrite reductase [NAD(P)H] large subunit: G4G71_22530.

Denitrification, nitrate => nitrogen (module M00529, partly present)
(1) Nitrate => Nitrite. Reaction R00798 (G4G71_09055, narH, G4G71_22540, narI, napA), as in step 1 of module M00531.
Alternative to step 1: Nitrate => Nitrite. 2 Ferrocytochrome + Nitrate <=> 2 Ferricytochrome + Nitrite + H2O (R03071, EC 1.9.6.1). Catalysed by nitrate reductase (cytochrome): napA.
(2) Nitrite => Nitric oxide. Nitric oxide + H2O + Ferricytochrome c <=> Nitrite + Ferrocytochrome c + H+ (R00783, EC 1.7.2.1). Catalysed by nitrite reductase (NO-forming): nirK (G4G71_03390). Alternatively: Nitric oxide + H2O + Oxidized azurin <=> Nitrite + Reduced azurin + H+ (R00785, EC 1.7.2.1). Catalysed by nitrite reductase (NO-forming): nirK.
(3) Nitric oxide => Nitrous oxide. 2 Nitric oxide + 2 Ferrocytochrome c + 2 H+ <=> Nitrous oxide + 2 Ferricytochrome c + H2O (R00294, EC 1.7.2.5). Catalysed by nitric oxide reductase subunit C: G4G71_03350; nitric oxide reductase subunit B: G4G71_03355.
(4) Nitrous oxide => Nitrogen. Reaction R02804. No gene is listed for this step.

Further reactions
Nitrate => Nitrite. Nitrate + Hydroquinone <=> Nitrite + Quinone + H2O (R09497, EC 1.7.5.1). Catalysed by nitrate reductase / nitrite oxidoreductase, alpha subunit: G4G71_09055; nitrate reductase / nitrite oxidoreductase, beta subunit: narH; nitrate reductase gamma subunit: narI.

Modules complete in this genome
Assimilatory nitrate reduction, nitrate => ammonia (M00531)
